iTgo2020_krishnan (maureencarey/paradigm): Purine metabolism
Organism: Toxoplasma gondii ME49
69 reactions and 58 genes.

1. ATP pyrophosphohydrolase, EC 3.6.1.8
   H2O + ATP => Diphosphate + AMP  (cytosol)

2. ATP diphosphate-lyase (cyclizing; 3',5'-cyclic-AMP-forming), EC 4.6.1.1
   ATP => Diphosphate + 3,5-Cyclic AMP  (cytosol)
   Genes: TGME49_270865 or TGME49_289170

3. adenosine 3',5'-phosphate 5'-nucleotidohydrolase, EC 3.1.4.17, 3.1.4.53
   H2O + 3,5-Cyclic AMP => AMP  (cytosol)
   Genes: TGME49_202540 or TGME49_220420 or TGME49_224840 or TGME49_226755 or TGME49_228500 or TGME49_229405 or TGME49_233040 or TGME49_233065 or TGME49_257080 or TGME49_257945 or TGME49_258508 or TGME49_266920 or TGME49_272650 or TGME49_280410 or TGME49_293000 or TGME49_310520 or TGME49_318675

4. ADP phosphohydrolase, EC 3.6.1.5
   H2O + ADP => Orthophosphate + AMP + H+  (cytosol)
   Genes: TGME49_216810 or TGME49_239620

5. ATP:AMP phosphotransferase, EC 2.7.4.3
   ATP + AMP => 2 ADP  (cytosol)
   Genes: TGME49_224900

6. AMP aminohydrolase, EC 3.5.4.6, 3.5.4.17
   H2O + AMP + H+ => Ammonia + IMP  (cytosol)
   Genes: TGME49_234280

7. Inosine 5'-monophosphate phosphohydrolase, EC 3.1.3.5
   H2O + IMP => Orthophosphate + H+ + Inosine  (cytosol)
   Genes: TGME49_216810

8. IMP:NAD+ oxidoreductase, EC 1.1.1.205
   H2O + NAD+ + IMP <=> NADH + H+ + Xanthosine 5-phosphate  (cytosol)
   Genes: IMPDH

9. Xanthosine-5'-phosphate:ammonia ligase (AMP-forming), EC 6.3.5.2
   ATP + Ammonia + Xanthosine 5-phosphate => Diphosphate + AMP + H+ + GMP  (cytosol)
   Genes: TGME49_230450

10. ATP:GMP phosphotransferase, EC 2.7.4.8
   ATP + GMP <=> ADP + GDP  (cytosol)
   Genes: TGME49_242730

11. P1,P4-bis(5'-guanosyl)-tetraphosphate guanylylhydrolase, EC 3.6.1.17
   GTP + GMP <=> H2O + P1,P4-Bis(5-guanosyl) tetraphosphate  (cytosol)
   Genes: TGME49_214780

12. Xanthosine-5'-phosphate:L-glutamine amido-ligase (AMP-forming), EC 6.3.5.2
   H2O + ATP + L-Glutamine + Xanthosine 5-phosphate => Diphosphate + AMP + L-Glutamate + H+ + GMP  (cytosol)
   Genes: TGME49_230450

13. IMP:L-aspartate ligase (GDP-forming), EC 6.3.4.4
   GTP + L-Aspartate + IMP => Orthophosphate + GDP + 2 H+ + N6-(1,2-Dicarboxyethyl)-AMP  (cytosol)
   Genes: TGME49_279450

14. N6-(1,2-dicarboxyethyl)AMP AMP-lyase (fumarate-forming), EC 4.3.2.2
   N6-(1,2-Dicarboxyethyl)-AMP <=> AMP + Fumarate  (cytosol)
   Genes: TGME49_263190

15. 1-(5'-Phosphoribosyl)-5-amino-4-(N-succinocarboxamide)-imidazole AMP-lyase, EC 4.3.2.2
   1-(5-Phosphoribosyl)-5-amino-4-(N-succinocarboxamide)-imidazole <=> Fumarate + 1-(5-Phosphoribosyl)-5-amino-4-imidazolecarboxamide  (cytosol)
   Genes: TGME49_263190

16. P1,P4-bis(5'-adenosyl)-tetraphosphate adenylohydrolase, EC 3.6.1.17, 3.6.1.61
   H2O + P1,P4-Bis(5-adenosyl) tetraphosphate => ATP + AMP  (cytosol)
   Genes: TGME49_214780

17. P1,P3-bis(5'-adenosyl)-triphosphate adenylohydrolase, EC 3.6.1.29
   H2O + P1,P3-Bis(5-adenosyl) triphosphate => ADP + AMP  (cytosol)
   Genes: TGME49_225420 or TGME49_320120

18. GDP phosphohydrolase, EC 3.6.1.5, 3.6.1.6, 3.6.1.42
   H2O + GDP => Orthophosphate + H+ + GMP  (cytosol)
   Genes: TGME49_307800 or TGME49_310810 or TGME49_225290

19. ATP:GDP phosphotransferase, EC 2.7.4.6
   ATP + GDP <=> ADP + GTP  (cytosol)
   Genes: TGME49_202210 or TGME49_269035 or TGME49_295350

20. GTP phosphohydrolase, EC 3.6.1.5, 3.6.5.1, 3.6.5.2, 3.6.5.3
   H2O + GTP => Orthophosphate + GDP + H+  (cytosol)
   Genes: TGME49_307800 or TGME49_310810 or TGME49_225290

21. GTP diphosphohydrolase (diphosphate-forming);, EC 3.6.1.8, 3.6.1.19
   H2O + GTP => Diphosphate + GMP  (cytosol)
   Genes: TGME49_202300

22. GTP diphosphate-lyase (cyclizing; 3',5'-cyclic-GMP-forming), EC 4.6.1.1, 4.6.1.2
   GTP => Diphosphate + 3,5-Cyclic GMP  (cytosol)
   Genes: TGME49_230555 or TGME49_254370 or TGME49_270865 or TGME49_289170

23. Guanosine 3',5'-cyclic phosphate 5'-nucleotidohydrolase, EC 3.1.4.17, 3.1.4.35
   H2O + 3,5-Cyclic GMP => GMP  (cytosol)
   Genes: TGME49_202540 or TGME49_220420 or TGME49_224840 or TGME49_226755 or TGME49_228500 or TGME49_229405 or TGME49_233040 or TGME49_233065 or TGME49_257080 or TGME49_257945 or TGME49_258508 or TGME49_266920 or TGME49_272650 or TGME49_280410 or TGME49_293000 or TGME49_310520 or TGME49_318675

24. ADP-ribose diphosphatase, EC 3.6.1.13, 3.6.1.21, 3.6.1.53, 3.6.1.-
   H2O + ADP-ribose => AMP + D-Ribose 5-phosphate  (cytosol)
   Genes: TGME49_247220 or TGME49_282190

25. IMP:diphosphate phospho-D-ribosyltransferase, EC 2.4.2.8
   5-Phospho-alpha-D-ribose 1-diphosphate + Hypoxanthine => Diphosphate + IMP  (cytosol)
   Genes: HXGPRT

26. ATP:dAMP phosphotransferase, EC 2.7.4.3, 2.7.4.11
   ATP + dAMP <=> ADP + dADP  (cytosol)
   Genes: TGME49_224900

27. ATP:dADP phosphotransferase, EC 2.7.4.6
   ATP + dADP <=> ADP + dATP  (cytosol)
   Genes: TGME49_202210 or TGME49_269035 or TGME49_295350

28. dATP:pyruvate 2-O-phosphotransferase, EC 2.7.1.40
   Phosphoenolpyruvate + dADP => Pyruvate + dATP  (cytosol)
   Genes: PYKI

29. GTP:pyruvate 2-O-phosphotransferase, EC 2.7.1.40
   Pyruvate + GTP <=> GDP + Phosphoenolpyruvate  (cytosol)
   Genes: PYKI

30. 2'-Deoxyadenosine 5'-diphosphate:oxidized-thioredoxin2'-oxidoreductase, EC 1.17.4.1
   ADP + Thioredoxin <=> H2O + dADP + Thioredoxin disulfide  (cytosol)
   Genes: (TGME49_207060) or (TGME49_294640 and TGME49_207060) or (TGME49_294640)

31. Adenosine:phosphate alpha-D-ribosyltransferase, EC 2.4.2.1
   Adenine + alpha-D-Ribose 1-phosphate <=> Orthophosphate + H+ + Adenosine  (cytosol)
   Genes: PNP or TGME49_310640

32. ATP:adenosine 5'-phosphotransferase, EC 2.7.1.20, 2.7.1.74
   ATP + Adenosine => ADP + AMP  (cytosol)
   Genes: TGME49_250880

33. Adenosine aminohydrolase, EC 3.5.4.4
   H2O + H+ + Adenosine => Ammonia + Inosine  (cytosol)
   Genes: TGME49_205720 or TGME49_215480

34. inosine:phosphate alpha-D-ribosyltransferase, EC 2.4.2.1, 2.4.2.15
   Hypoxanthine + alpha-D-Ribose 1-phosphate => Orthophosphate + H+ + Inosine  (cytosol)
   Genes: PNP or TGME49_310640

35. Deoxyguanosine:orthophosphate ribosyltransferase, EC 2.4.2.1, 2.4.2.4
   Guanine + 2-Deoxy-D-ribose 1-phosphate => Orthophosphate + H+ + Deoxyguanosine  (cytosol)
   Genes: PNP

36. 2'-Deoxyguanosine 5'-diphosphate:oxidized-thioredoxin 2'-oxidoreductase, EC 1.17.4.1
   GDP + Thioredoxin => H2O + Thioredoxin disulfide + dGDP  (cytosol)
   Genes: TGME49_207060 and TGME49_294640

37. ATP:dGDP phosphotransferase, EC 2.7.4.6
   ATP + dGDP <=> ADP + dGTP  (cytosol)
   Genes: TGME49_202210 or TGME49_269035 or TGME49_295350

38. 2'-Deoxyguanosine 5'-triphosphate diphosphohydrolase, EC 3.6.1.19
   H2O + dGTP => Diphosphate + dGMP  (cytosol)
   Genes: TGME49_202300

39. ATP:dGMP phosphotransferase, EC 2.7.4.8, 2.7.4.12
   ATP + dGMP <=> ADP + dGDP  (cytosol)
   Genes: TGME49_242730

40. guanosine:phosphate alpha-D-ribosyltransferase, EC 2.4.2.1, 2.4.2.15
   Guanine + alpha-D-Ribose 1-phosphate => Orthophosphate + H+ + Guanosine  (cytosol)
   Genes: PNP

41. Xanthosine:orthophosphate ribosyltransferase, EC 2.4.2.1, 2.4.2.-
   Xanthine + alpha-D-Ribose 1-phosphate => Orthophosphate + H+ + Xanthosine  (cytosol)
   Genes: PNP

42. Deoxyadenosine:orthophosphate ribosyltransferase, EC 2.4.2.1
   Adenine + 2-Deoxy-D-ribose 1-phosphate => Orthophosphate + H+ + Deoxyadenosine  (cytosol)
   Genes: PNP

43. Deoxyadenosine aminohydrolase, EC 3.5.4.4
   H2O + H+ + Deoxyadenosine => Ammonia + Deoxyinosine  (cytosol)
   Genes: TGME49_215480

44. Deoxyinosine:orthophosphate ribosyltransferase, EC 2.4.2.1, 2.4.2.4
   Hypoxanthine + 2-Deoxy-D-ribose 1-phosphate => Orthophosphate + H+ + Deoxyinosine  (cytosol)
   Genes: PNP

45. P1,P4-Bis(5'-nucleosyl)-tetraphosphate nucleotidohydrolase, EC 3.6.1.17
   H2O + P1,P4-Bis(5-xanthosyl) tetraphosphate => Xanthosine 5-phosphate + XTP  (cytosol)
   Genes: TGME49_214780

46. XTP pyrophosphohydrolase, EC 3.6.1.19
   H2O + XTP => Diphosphate + Xanthosine 5-phosphate  (cytosol)
   Genes: TGME49_202300

47. ATP:dIDP phosphotransferase, EC 2.7.4.6
   ATP + dIDP <=> ADP + dITP  (cytosol)
   Genes: TGME49_202210 or TGME49_269035 or TGME49_295350

48. 2'-Deoxyinosine-5'-triphosphate pyrophosphohydrolase, EC 3.6.1.19
   H2O + dITP => Diphosphate + 2-Deoxyinosine 5-phosphate  (cytosol)
   Genes: TGME49_202300

49. UTP:monosaccharide-1-phosphate uridylyltransferase, EC 2.7.7.64
   UTP + alpha-D-Aldose 1-phosphate <=> Diphosphate + UDP-sugar  (cytosol)
   Genes: TGME49_218200

50. diphosphate phosphohydrolase, EC 3.6.1.1
   H2O + Diphosphate => 2 Orthophosphate + 2 H+  (cytosol)
   Genes: TGME49_283830

51. ATP:AMP phosphotransferase, EC 2.7.4.3
   ATP + AMP <=> 2 ADP  (mitochondria)
   Genes: TGME49_230460 or TGME49_233400 or TGME49_288320

52. diphosphate phosphohydrolase, EC 3.6.1.1
   H2O + Diphosphate => 2 Orthophosphate + 2 H+  (mitochondria)
   Genes: TGME49_283830

53. adenosine 3',5'-phosphate 5'-nucleotidohydrolase, EC 3.1.4.17, 3.1.4.53
   H2O + 3,5-Cyclic AMP => AMP  (mitochondria)
   Genes: TGME49_241880

54. Guanosine 3',5'-cyclic phosphate 5'-nucleotidohydrolase, EC 3.1.4.17, 3.1.4.35
   H2O + 3,5-Cyclic GMP => GMP  (mitochondria)
   Genes: TGME49_241880

55. ATP:dAMP phosphotransferase, EC 2.7.4.3, 2.7.4.11
   ATP + dAMP <=> ADP + dADP  (mitochondria)
   Genes: TGME49_230460 or TGME49_288320

56. diphosphate phosphohydrolase, EC 3.6.1.1
   H2O + Diphosphate => 2 Orthophosphate + 2 H+  (apicoplast)
   Genes: TGME49_283830

57. ADP phosphohydrolase, EC 3.6.1.5
   H2O + ADP => Orthophosphate + AMP + H+  (apicoplast)
   Genes: TGME49_216810 or TGME49_239620

58. ATP:AMP phosphotransferase, EC 2.7.4.3
   ATP + AMP <=> 2 ADP  (apicoplast)
   Genes: TGME49_258640

59. Adenosine 5'-monophosphate phosphohydrolase, EC 3.1.3.5
   H2O + AMP => Orthophosphate + H+ + Adenosine  (apicoplast)
   Genes: TGME49_239620

60. Inosine 5'-monophosphate phosphohydrolase, EC 3.1.3.5
   H2O + IMP => Orthophosphate + H+ + Inosine  (apicoplast)
   Genes: TGME49_239620

61. Guanosine 5'-monophosphate phosphohydrolase, EC 3.1.3.5
   H2O + GMP => Orthophosphate + H+ + Guanosine  (apicoplast)
   Genes: TGME49_239620

62. ATP:dAMP phosphotransferase, EC 2.7.4.3, 2.7.4.11
   ATP + dAMP <=> ADP + dADP  (apicoplast)
   Genes: TGME49_258640

63. 2'-Deoxyguanosine 5'-monophosphate phosphohydrolase, EC 3.1.3.5
   H2O + dGMP => Orthophosphate + H+ + Deoxyguanosine  (apicoplast)
   Genes: TGME49_239620

64. 2'-Deoxyadenosine 5'-monophosphate phosphohydrolase, EC 3.1.3.5
   H2O + dAMP => Orthophosphate + H+ + Deoxyadenosine  (apicoplast)
   Genes: TGME49_239620

65. Xanthosine 5'-phosphate phosphohydrolase, EC 3.1.3.5
   H2O + Xanthosine 5-phosphate => Orthophosphate + H+ + Xanthosine  (apicoplast)
   Genes: TGME49_239620

66. ITP phosphohydrolase, EC 3.6.1.5
   H2O + ITP => Orthophosphate + H+ + IDP  (cytosol)
   Genes: TGME49_307800 or TGME49_310810 or TGME49_225290

67. ATP:IDP phosphotransferase, EC 2.7.4.6
   ATP + IDP <=> ADP + ITP  (cytosol)
   Genes: TGME49_202210 or TGME49_269035 or TGME49_295350

68. Inosine 5'-triphosphate pyrophosphohydrolase, EC 3.6.1.8, 3.6.1.19
   H2O + ITP => Diphosphate + IMP  (cytosol)
   Genes: TGME49_202300

69. IDP phosphohydrolase;, EC 3.6.1.5, 3.6.1.6, 3.6.1.64
   H2O + IDP => Orthophosphate + H+ + IMP  (cytosol)
   Genes: TGME49_307800 or TGME49_310810 or TGME49_225290